One subsystem of Escherichia_33 (cgj-tang/MAMBO_MCMC_run), a genome-scale metabolic model of an organism or community that the file does not name: 5 reactions and 5 genes.
The model file names no subsystems; reactions are grouped by the subsystem or pathway that their identifiers have in BiGG, VMH, KEGG or MetaCyc, so a group may be only a fragment of its pathway.

reaction | equation | compartment | EC | gene rule | PMID
ammonia:ferricytochrome-c oxidoreductase | 2 H2O + NH3 + 6 Cytochrome c3+ <-> 8 H+ + Nitrite + 6 Cytochrome c2+ | cytosol_0 | 1.7.2.2 | kb|g.3206.peg.429 | -
ammonium-hydroxide:NADP+ oxidoreductase | 3 NADH + 5 H+ + Nitrite -> 2 H2O + 3 NAD + NH3 | cytosol_0 | 1.6.6.-, 1.7.1.15, 1.7.1.4 | unknown gene and (kb|g.3206.peg.1033) and (kb|g.3206.peg.1150) | -
ammonium-hydroxide:NAD(P)+ oxidoreductase | 3 NADPH + 5 H+ + Nitrite -> 2 H2O + 3 NADP + NH3 | cytosol_0 | 1.7.1.4 | (kb|g.3206.peg.1033) or (kb|g.3206.peg.1150) | -
Carbonic acid hydro-lyase | H+ + H2CO3 <-> H2O + CO2 | cytosol_0 | 4.2.1.1 | (kb|g.3206.peg.1119) or (kb|g.3206.peg.2821) | -
carbamate hydro-lyase | 2 H+ + Carbamate <-> CO2 + NH3 | cytosol_0 | 3.5.1.110, 4.2.1.104 | unknown gene | -

Subsystem: Nitrogen metabolism